A KEGG organism pathway
Organism: Pseudomonas sp. MRSN12121 (Prokaryotes > Bacteria > other Gammaproteobacteria > Pseudomonas)
Genes are placed on KEGG's reference pathway by orthology. The organism may not use every step.

Reaction sequence 1
1) beta-D-Glucose 6-phosphate => D-Glucono-1,5-lactone 6-phosphate. beta-D-Glucose 6-phosphate + NADP+ <=> D-Glucono-1,5-lactone 6-phosphate + NADPH + H+ (R02736, EC 1.1.1.363, 1.1.1.49). Catalysed by glucose-6-phosphate 1-dehydrogenase: TO66_14615, TO66_24035. Alternatively: beta-D-Glucose 6-phosphate + NAD+ <=> D-Glucono-1,5-lactone 6-phosphate + NADH + H+ (R10907, EC 1.1.1.363). Catalysed by glucose-6-phosphate 1-dehydrogenase: TO66_14615, TO66_24035.
2) D-Glucono-1,5-lactone 6-phosphate => 6-Phospho-D-gluconate. D-Glucono-1,5-lactone 6-phosphate + H2O <=> 6-Phospho-D-gluconate (R02035, EC 3.1.1.31). Catalysed by 6-phosphogluconolactonase: TO66_24030; 6-phosphogluconolactonase: TO66_13855.
3) 6-Phospho-D-gluconate => D-Ribulose 5-phosphate. 6-Phospho-D-gluconate + NADP+ <=> D-Ribulose 5-phosphate + CO2 + NADPH + H+ (R01528, EC 1.1.1.44). Catalysed by 6-phosphogluconate dehydrogenase: TO66_14610. Alternatively: 6-Phospho-D-gluconate + NAD+ <=> D-Ribulose 5-phosphate + CO2 + NADH + H+ (R10221, EC 1.1.1.343). Catalysed by 6-phosphogluconate dehydrogenase: TO66_14610.
4) D-Ribulose 5-phosphate <=> D-Xylulose 5-phosphate (R01529, EC 5.1.3.1). Catalysed by ribulose-phosphate 3-epimerase: TO66_28375.
5) From the product of step 3: D-Ribulose 5-phosphate <=> D-Ribose 5-phosphate. D-Ribose 5-phosphate <=> D-Ribulose 5-phosphate (R01056, EC 5.3.1.6). Catalysed by ribose 5-phosphate isomerase A: TO66_29825.
6) D-Ribose 5-phosphate + D-Xylulose 5-phosphate <=> Sedoheptulose 7-phosphate + D-Glyceraldehyde 3-phosphate. Sedoheptulose 7-phosphate + D-Glyceraldehyde 3-phosphate <=> D-Ribose 5-phosphate + D-Xylulose 5-phosphate (R01641, EC 2.2.1.1). Catalysed by transketolase: TO66_29265.
7) Sedoheptulose 7-phosphate + D-Glyceraldehyde 3-phosphate <=> D-Erythrose 4-phosphate + D-Fructose 6-phosphate (R08575, EC 2.2.1.2). Catalysed by transaldolase: TO66_10100.
8) D-Erythrose 4-phosphate + D-Xylulose 5-phosphate <=> D-Fructose 6-phosphate + D-Glyceraldehyde 3-phosphate. D-Fructose 6-phosphate + D-Glyceraldehyde 3-phosphate <=> D-Erythrose 4-phosphate + D-Xylulose 5-phosphate (R01067, EC 2.2.1.1). Catalysed by transketolase: TO66_29265.
9) D-Fructose 6-phosphate <=> alpha-D-Glucose 6-phosphate. alpha-D-Glucose 6-phosphate <=> D-Fructose 6-phosphate (R13199, EC 5.3.1.9). Catalysed by glucose-6-phosphate isomerase: TO66_26780.
10) alpha-D-Glucose 6-phosphate <=> beta-D-Glucose 6-phosphate (R02739, EC 5.3.1.9). Catalysed by glucose-6-phosphate isomerase: TO66_26780.

Reaction sequence 2
1) beta-D-Glucose 6-phosphate => D-Glucono-1,5-lactone 6-phosphate. Reaction R02736 (TO66_14615, TO66_24035), as in step 1 of reaction sequence 1.
2) D-Glucono-1,5-lactone 6-phosphate => 6-Phospho-D-gluconate. Reaction R02035 (TO66_24030, TO66_13855), as in step 2 of reaction sequence 1.
3) 6-Phospho-D-gluconate => 2-Dehydro-3-deoxy-6-phospho-D-gluconate. 6-Phospho-D-gluconate <=> 2-Dehydro-3-deoxy-6-phospho-D-gluconate + H2O (R02036, EC 4.2.1.12). Catalysed by phosphogluconate dehydratase: TO66_24095.
4) 2-Dehydro-3-deoxy-6-phospho-D-gluconate <=> D-Glyceraldehyde 3-phosphate + Pyruvate (R05605, EC 4.1.2.14). Catalysed by 2-dehydro-3-deoxyphosphogluconate aldolase / (4S)-4-hydroxy-2-oxoglutarate aldolase: TO66_24025.

Further reactions
  D-Fructose 1,6-bisphosphate <=> D-Glyceraldehyde 3-phosphate. D-Fructose 1,6-bisphosphate <=> Glycerone phosphate + D-Glyceraldehyde 3-phosphate (R01068, EC 4.1.2.13). Catalysed by fructose-bisphosphate aldolase, class II: TO66_29240.
  D-Ribose 5-phosphate <=> 5-Phospho-alpha-D-ribose 1-diphosphate. ATP + D-Ribose 5-phosphate <=> AMP + 5-Phospho-alpha-D-ribose 1-diphosphate (R01049, EC 2.7.6.1). Catalysed by ribose-phosphate pyrophosphokinase: TO66_26175.
  2-Dehydro-3-deoxy-D-gluconate => 2-Dehydro-3-deoxy-6-phospho-D-gluconate. ATP + 2-Dehydro-3-deoxy-D-gluconate <=> ADP + 2-Dehydro-3-deoxy-6-phospho-D-gluconate (R01541, EC 2.7.1.45). Catalysed by 2-dehydro-3-deoxygluconokinase: TO66_19105.
  6-Phospho-D-gluconate => 6-Phospho-2-dehydro-D-gluconate. 6-Phospho-D-gluconate + NAD+ <=> 6-Phospho-2-dehydro-D-gluconate + NADH + H+ (R02032, EC 1.1.1.43). Catalysed by phosphogluconate 2-dehydrogenase: TO66_17295.
  6-Phospho-D-gluconate => 6-Phospho-2-dehydro-D-gluconate. 6-Phospho-D-gluconate + NADP+ <=> 6-Phospho-2-dehydro-D-gluconate + NADPH + H+ (R02034, EC 1.1.1.43). Catalysed by phosphogluconate 2-dehydrogenase: TO66_17295.
  D-Glyceraldehyde 3-phosphate => 3-Phospho-D-glycerate. D-Glyceraldehyde 3-phosphate + NADP+ + H2O <=> 3-Phospho-D-glycerate + NADPH + H+ (R01058, EC 1.2.1.9). Catalysed by glyceraldehyde-3-phosphate dehydrogenase (NADP+): TO66_19545.
  D-Fructose 1,6-bisphosphate => D-Fructose 6-phosphate. D-Fructose 1,6-bisphosphate + H2O <=> D-Fructose 6-phosphate + Orthophosphate (R00762, EC 3.1.3.11). Catalysed by fructose-1,6-bisphosphatase I: TO66_01910.
  alpha-D-Glucose 6-phosphate <=> beta-D-Fructose 6-phosphate (R02740, EC 5.3.1.9). Catalysed by glucose-6-phosphate isomerase: TO66_26780.
  D-Gluconic acid => 6-Phospho-D-gluconate. ATP + D-Gluconic acid <=> ADP + 6-Phospho-D-gluconate (R01737, EC 2.7.1.12). Catalysed by gluconokinase: TO66_23845.
  D-Gluconic acid <=> 2-Keto-D-gluconic acid. D-Gluconic acid + NADP+ <=> 2-Keto-D-gluconic acid + NADPH + H+ (R01739, EC 1.1.1.215). Catalysed by glyoxylate/hydroxypyruvate/2-ketogluconate reductase: TO66_05065.
  2-Keto-D-gluconic acid => 6-Phospho-2-dehydro-D-gluconate. ATP + 2-Keto-D-gluconic acid <=> ADP + 6-Phospho-2-dehydro-D-gluconate (R02658, EC 2.7.1.13). Catalysed by dehydrogluconokinase: TO66_17285.
  D-Gluconic acid => 2-Keto-D-gluconic acid. D-Gluconic acid + FAD <=> 2-Keto-D-gluconic acid + FADH2 (R01741, EC 1.1.99.3). Catalysed by gluconate 2-dehydrogenase alpha chain: TO66_00265; gluconate 2-dehydrogenase gamma chain: TO66_00260; gluconate 2-dehydrogenase (acceptor) , cytochrome c subunit: TO66_00270, TO66_15195.
  D-Glycerate => 2-Phospho-D-glycerate. D-Glycerate + ATP <=> 2-Phospho-D-glycerate + ADP (R08572, EC 2.7.1.165). Catalysed by glycerate 2-kinase: TO66_08400.
  D-Ribose <=> D-Ribose 5-phosphate. ATP + D-Ribose <=> ADP + D-Ribose 5-phosphate (R01051, EC 2.7.1.15). Catalysed by ribokinase: TO66_10710.
  alpha-D-Ribose 1-phosphate <=> D-Ribose 5-phosphate (R01057, EC 5.4.2.2). Catalysed by phosphoglucomutase: TO66_16915; phosphomannomutase / phosphoglucomutase: TO66_30830.
  beta-D-Glucose <=> D-Glucono-1,5-lactone. beta-D-Glucose + NAD+ <=> D-Glucono-1,5-lactone + NADH + H+ (R01520, EC 1.1.1.47). Catalysed by glucose 1-dehydrogenase: TO66_21480.
  beta-D-Glucose <=> D-Glucono-1,5-lactone. beta-D-Glucose + NADP+ <=> D-Glucono-1,5-lactone + NADPH + H+ (R01521, EC 1.1.1.47). Catalysed by glucose 1-dehydrogenase: TO66_21480.
  2-Amino-2-deoxy-D-gluconate => 2-Dehydro-3-deoxy-D-gluconate. 2-Amino-2-deoxy-D-gluconate <=> 2-Dehydro-3-deoxy-D-gluconate + Ammonia (R01544, EC 4.3.1.9). Catalysed by glucosaminate ammonia-lyase: TO66_04840.
  Deoxyribose <=> 2-Deoxy-D-ribose 5-phosphate. 2-Deoxy-D-ribose 5-phosphate + ADP <=> Deoxyribose + ATP (R02750, EC 2.7.1.15). Catalysed by ribokinase: TO66_10710.
  D-Glucose => D-Glucono-1,5-lactone. D-Glucose + Ubiquinone <=> D-Glucono-1,5-lactone + Ubiquinol (R06620, EC 1.1.5.2). Catalysed by quinoprotein glucose dehydrogenase: TO66_25125.
  D-Ribose 1,5-bisphosphate => 5-Phospho-alpha-D-ribose 1-diphosphate. D-Ribose 1,5-bisphosphate + ATP <=> 5-Phospho-alpha-D-ribose 1-diphosphate + ADP (R06836, EC 2.7.4.23). Catalysed by ribose 1,5-bisphosphokinase: TO66_23495.

The pathway described above: Pentose phosphate pathway - Pseudomonas sp. MRSN12121
KEGG pathway psem00030
Class: Metabolism > Carbohydrate metabolism

Modules complete in this genome
  Pentose phosphate pathway (Pentose phosphate cycle) (M00004)
  PRPP biosynthesis, ribose-5P => PRPP (M00005)
  Pentose phosphate pathway, oxidative phase, glucose-6P => ribulose-5P (M00006)
  Pentose phosphate pathway, non-oxidative phase, fructose-6P => ribose-5P (M00007)
  Entner-Doudoroff pathway, glucose-6P => glyceraldehyde-3P + pyruvate (M00008)
